One subsystem of irrev_iPiccel954_patched_WT_Air (pnnl/p_celeri_GEM), a genome-scale metabolic model of an organism or community that the file does not name: 29 reactions and 17 genes.

1. 1-Aminocyclopropane-1-carboxylate transport, chloroplast
   1-Aminocyclopropane-1-carboxylate [cytosol] → 1-Aminocyclopropane-1-carboxylate [chloroplast]
   MetaNetX MNXR94696

2. 4-aminobutanoate transport via diffusion, chloroplast
   4-Aminobutanoate [cytosol] → 4-Aminobutanoate [chloroplast]
   Rhea 35035, 35036; MetaNetX MNXR94993

3. Gamma-aminobutyric acid permease, chloroplast
   4-Aminobutanoate [cytosol] + H+ [cytosol] → 4-Aminobutanoate [chloroplast] + H+ [chloroplast]
   Rhea 28915, 28916; MetaNetX MNXR94994

4. 6-phospho-D-glucono-1,5-lactone transport via diffusion, chloroplast
   6-phospho-D-glucono-1,5-lactone [cytosol] → 6-phospho-D-glucono-1,5-lactone [chloroplast]
   MetaNetX MNXR95103

5. efflux pump for O-acetylserine, chloroplast
   O-Acetyl-L-serine [chloroplast] → O-Acetyl-L-serine [cytosol]
   Genes: GENE4067960
   Rhea 29659, 29660; MetaNetX MNXR95416

6. Aspartate:Na+ symporter, chloroplast
   L-Aspartate [cytosol] + Sodium [cytosol] → L-Aspartate [chloroplast] + Sodium [chloroplast]
   MetaNetX MNXR96086

7. ADP/ATP transporter, chloroplast
   ADP [cytosol] + ATP [chloroplast] + 3 H+ [cytosol] → ADP [chloroplast] + ATP [cytosol] + 3 H+ [chloroplast] Closed in the default model.

8. CTP transport via diffusion, chloroplast
   CTP [cytosol] → CTP [chloroplast]
   MetaNetX MNXR96946

9. dimethylallyl-diphosphate_transport
   Dimethylallyl diphosphate [chloroplast] → Dimethylallyl diphosphate [cytosol]
   MetaNetX MNXR97526

10. ferrous iron transport, chloroplast
   Fe2+ [cytosol] → Fe2+ [chloroplast]
   Genes: (NF and NF) or ((GENE4062525 or GENE4064869 or GENE4064385) and (GENE4062525 or GENE4064869)) or NF
   Rhea 28486, 28487; MetaNetX MNXR99505

11. ferric iron transport (ABC-type), chloroplast, EC 3.6.3.30
   ATP [cytosol] + Fe3+ [cytosol] + H2O [cytosol] → ADP [cytosol] + Fe3+ [chloroplast] + Phosphate [cytosol]
   Rhea 12332, 12333; MetaNetX MNXR99526

12. formate transport out via proton symport, chloroplast
   Formate [chloroplast] + H+ [chloroplast] → Formate [cytosol] + H+ [cytosol]
   Genes: GENE4068061 or GENE4068061
   MetaNetX MNXR99621

13. Glucose 1-phosphate:pi antiporter, chloroplast
   D-Glucose 1-phosphate [cytosol] + Phosphate [chloroplast] → D-Glucose 1-phosphate [chloroplast] + Phosphate [cytosol] Closed in the default model.

14. alpha-glucose 6-phosphate:pi antiporter, chloroplast
   alpha-D-glucose 6 phosphate [cytosol] + Phosphate [chloroplast] → alpha-D-glucose 6 phosphate [chloroplast] + Phosphate [cytosol]

15. Vacuolar amino acid transporter (gln-L), chloroplast
   L-Glutamine [cytosol] + H+ [cytosol] → L-Glutamine [chloroplast] + H+ [chloroplast]
   Genes: GENE4065087
   MetaNetX MNXR100260

16. Glutamate:gamma-aminobutyrate antiporter, chloroplast irreversible
   4-Aminobutanoate [cytosol] + L-Glutamate [chloroplast] → 4-Aminobutanoate [chloroplast] + L-Glutamate [cytosol]
   Genes: GENE4066713
   Rhea 28919, 28920; MetaNetX MNXR100276

17. glycerol 3-phosphate transport (chloroplast)
   Glycerol 3-phosphate [chloroplast] → Glycerol 3-phosphate [cytosol]
   Genes: GENE4064453
   Rhea 34967, 34968; MetaNetX MNXR100308

18. Neutral amino acid transporter (gly), chloroplast
   Glycine [cytosol] + Sodium [cytosol] → Glycine [chloroplast] + Sodium [chloroplast]
   Genes: GENE4062855
   MetaNetX MNXR100351

19. Amino acid transporter (gly), chloroplast
   Glycine [cytosol] + H+ [cytosol] → Glycine [chloroplast] + H+ [chloroplast]
   Genes: GENE4067293 or GENE4067440 or GENE4067293 or GENE4067440 or GENE4067293 or GENE4067440
   Rhea 28899, 28900; MetaNetX MNXR100368

20. hco3 transport, chloroplast
   H+ [cytosol] + Bicarbonate [cytosol] → H+ [chloroplast] + Bicarbonate [chloroplast]

21. isopentenyl-diphosphate_transport
   Isopentenyl diphosphate [chloroplast] → Isopentenyl diphosphate [cytosol]
   MetaNetX MNXR100876

22. malate/glutamate_antiport
   L-Glutamate [chloroplast] + L-Malate [cytosol] → L-Glutamate [cytosol] + L-Malate [chloroplast]
   Genes: GENE4068355 or GENE4064035 or GENE4068355 or GENE4064035 or GENE4064035 or GENE4068355
   MetaNetX MNXR101343

23. Neutral amino acid transporter (ser-L), chloroplast
   Sodium [cytosol] + L-Serine [cytosol] → Sodium [chloroplast] + L-Serine [chloroplast]
   Genes: GENE4062855
   Rhea 29575, 29576; MetaNetX MNXR104346

24. Neutral amino acid transporter (thr-L), chloroplast
   Sodium [cytosol] + L-Threonine [cytosol] → Sodium [chloroplast] + L-Threonine [chloroplast]
   Genes: GENE4062855
   MetaNetX MNXR104842

25. The glucose/fructose:H+ symporter, STP13
   alpha-D-glucose [cytosol] + H+ [cytosol] → alpha-D-glucose [chloroplast] + H+ [chloroplast]

26. Ribulose-5-phosphate: Pi antiporter
   Phosphate [chloroplast] + D-Ribulose 5-phosphate [cytosol] → Phosphate [cytosol] + D-Ribulose 5-phosphate [chloroplast]

27. Cysteine_Desulfhydrase
   Hydrogen sulfide [chloroplast] → Hydrogen sulfide [cytosol]

28. UDP-galactose:UMP antiporter, chloroplast
   UDP-galactose [cytosol] + UMP [chloroplast] → UDP-galactose [chloroplast] + UMP [cytosol]
   Genes: GENE4066025 or GENE4064153 or GENE4066000
   MetaNetX MNXR105062

29. UMP transport via diffusion, chloroplast
   UMP [cytosol] → UMP [chloroplast]
   Rhea 27926, 27927; MetaNetX MNXR105127

Subsystem: Transport, chloroplast